One subsystem of SRR9205826.asm1 (Gibbons-Lab/2021_microbiome_course_data), a genome-scale metabolic model of an organism or community that the file does not name: 38 reactions and 13 genes.
The model file names no subsystems; reactions are grouped by the subsystem or pathway that their identifiers have in BiGG, VMH, KEGG or MetaCyc, so a group may be only a fragment of its pathway.

reaction | equation | compartment | EC | gene rule | PMID
3 hydroxyacyl CoA dehydratase  3 hydroxy  4Z  decenyl CoA | 3 Hydroxy 4Z decenoyl CoA <-> 2 trans 4 cis decadienoyl CoA + H2O | cytosol | - | k141_16_39 | -
Linoleoyl-CoA hydrolase (18:2(9Z,12Z)) | H2O + Linoleic coenzyme A -> CoA + H+ + Linoleic acid (all cis C18:2) n-6 | cytosol | 3.1.2.2 | - | -
Fatty acid  CoA ligase  tetradecenoate | ATP + CoA + Tetradecenoate (n-C14:1) -> AMP + Diphosphate + Tetradecenoyl-CoA (n-C14:1CoA) | cytosol | 6.2.1.3 | k141_37_6 or k141_57_94 or k141_67_176 or k141_8_344 or k141_8_421 or k141_97_352 | -
Fatty acid  CoA ligase  hexanoate | ATP + CoA + Hexanoate (n-C6:0) -> AMP + Hexanoyl-CoA (n-C6:0CoA) + Diphosphate | cytosol | - | k141_8_421 | -
Fatty acid  CoA ligase  heptanoate transport via vectoral Co A coupling | ATP [cytosol] + CoA [cytosol] + H+ [periplasm] + Heptanoate [periplasm] -> AMP [cytosol] + H+ [cytosol] + Heptanoyl-COA [cytosol] + Diphosphate [cytosol] | several | - | k141_67_407 or k141_8_421 | -
Acyl CoA dehydrogenase  heptanoyl CoA | FAD + Heptanoyl-COA + 2 H+ <-> FADH2 + Hep 2 enoyl CoA | cytosol | - | - | -
Fatty acid CoA thioesterase  heptanoate | H2O + Heptanoyl-COA -> CoA + H+ + Heptanoate | cytosol | - | - | -
Acyl-CoA synthetase (7:0) | ATP + CoA + Heptanoate -> AMP + Heptanoyl-COA + Diphosphate | cytosol | - | k141_67_176 or k141_8_421 | -
Fatty acid  CoA ligase  Phenyl decanoate transport via vectoral Co A coupling | ATP [cytosol] + CoA [cytosol] + H+ [periplasm] + 10 Phenyldecanoic acid [periplasm] -> AMP [cytosol] + H+ [cytosol] + Phenyl Decanoyl CoA Phe C100CoA [cytosol] + Diphosphate [cytosol] | several | - | k141_67_407 or k141_8_421 | -
Acyl CoA dehydrogenase  Phenyldecanoyl CoA | FAD + Phenyl Decanoyl CoA Phe C100CoA + 2 H+ <-> FADH2 + Phenyl deca 2 enoyl CoA | cytosol | - | k141_84_24 | -
Fatty acid  CoA ligase  Phenyl pentanoate transport via vectoral Co A coupling | ATP [cytosol] + CoA [cytosol] + H+ [periplasm] + 5 phenylvaleric acid [periplasm] -> AMP [cytosol] + H+ [cytosol] + Diphosphate [cytosol] + Phenyl Pentanoyl CoA Phe C50CoA [cytosol] | several | - | k141_67_407 or k141_8_421 | -
Acyl CoA dehydrogenase  Phenylpentanoyl CoA | FAD + Phenyl Pentanoyl CoA Phe C50CoA + 2 H+ <-> FADH2 + Phenyl pent 2 enoyl CoA | cytosol | - | k141_84_24 | -
Fatty acid  CoA ligase  Phenyl hexanoate transport via vectoral Co A coupling | ATP [cytosol] + CoA [cytosol] + H+ [periplasm] + 6 Phenylhexanoic acid [periplasm] -> AMP [cytosol] + H+ [cytosol] + Phenyl Hexanoyl CoA Phe C160CoA [cytosol] + Diphosphate [cytosol] | several | - | k141_67_407 or k141_8_421 | -
Acyl CoA dehydrogenase  Phenylhexanoyl CoA | FAD + Phenyl Hexanoyl CoA Phe C160CoA + 2 H+ <-> FADH2 + Phenyl hexa 2 enoyl CoA | cytosol | - | k141_84_24 | -
Fatty acid  CoA ligase  Phenyl heptanoate transport via vectoral Co A coupling | ATP [cytosol] + CoA [cytosol] + H+ [periplasm] + 7 Phenylheptanoic acid [periplasm] -> AMP [cytosol] + H+ [cytosol] + Phenyl Heptanoyl CoA Phe C70CoA [cytosol] + Diphosphate [cytosol] | several | - | k141_67_407 or k141_8_421 | -
Acyl CoA dehydrogenase  Phenylheptanoyl CoA | FAD + Phenyl Heptanoyl CoA Phe C70CoA + 2 H+ <-> FADH2 + Phenyl hepta 2 enoyl CoA | cytosol | - | k141_84_24 | -
Fatty acid  CoA ligase  Phenyl octanoate transport via vectoral Co A coupling | ATP [cytosol] + CoA [cytosol] + H+ [periplasm] + 8 Phenyloctanoic acid [periplasm] -> AMP [cytosol] + H+ [cytosol] + Phenyl Octanoyl CoA Phe C80CoA [cytosol] + Diphosphate [cytosol] | several | - | k141_67_407 or k141_8_421 | -
Acyl CoA dehydrogenase  Phenyloctanoyl CoA | FAD + Phenyl Octanoyl CoA Phe C80CoA + 2 H+ <-> FADH2 + Phenyl octa 2 enoyl CoA | cytosol | - | k141_84_24 | -
Fatty acid  CoA ligase  Phenyl nonanoate transport via vectoral Co A coupling | ATP [cytosol] + CoA [cytosol] + H+ [periplasm] + 9 Phenylnonanoic acid [periplasm] -> AMP [cytosol] + H+ [cytosol] + Phenyl nonanoyl CoA Phe C90CoA [cytosol] + Diphosphate [cytosol] | several | - | k141_67_407 or k141_8_421 | -
Acyl CoA dehydrogenase  Phenylnonanoyl CoA | FAD + Phenyl nonanoyl CoA Phe C90CoA + 2 H+ <-> FADH2 + Phenyl nona 2 enoyl CoA | cytosol | - | k141_84_24 | -
3 hydroxyacyl CoA dehydrogenase  3 oxo  4Z  decenyl CoA | 3 Hydroxy 4Z decenoyl CoA + NAD+ -> 3 oxo 4Z decenoyl CoA + H+ + NADH | cytosol | - | - | -
Palmitoyl Coenzyme A Hydrolase | H2O + Vaccenyl coenzyme A -> CoA + H+ + Vaccenic acid | cytosol | - | - | -
Malonyl-CoA Decarboxylase cytoplasmic | H+ + Malonyl CoA -> Acetyl-CoA + CO2 | cytosol | 4.1.1.9 | k141_107_43 and k141_27_4 | -
Fatty acid synthase  n C80   lumped reaction | Acetyl-CoA + 8 H+ + 3 Malonyl CoA + 6 NADPH -> 3 CO2 + 4 CoA + 2 H2O + 6 NADP+ + Octanoate (n-C8:0) | cytosol | 2.3.1.85 | k141_67_433 | -
Fatty acid synthase  n C100 | 3 H+ + Malonyl CoA + 2 NADPH + Octanoate (n-C8:0) -> CO2 + CoA + Decanoate (n-C10:0) + H2O + 2 NADP+ | cytosol | 2.3.1.85 | k141_67_433 | -
Fatty acid synthase  n C120 | Decanoate (n-C10:0) + 3 H+ + Malonyl CoA + 2 NADPH -> CO2 + CoA + Dodecanoate (n-C12:0) + H2O + 2 NADP+ | cytosol | 2.3.1.85 | k141_67_433 | -
Fatty acid synthase  n C140 | Dodecanoate (n-C12:0) + 3 H+ + Malonyl CoA + 2 NADPH -> CO2 + CoA + H2O + 2 NADP+ + Tetradecanoate (n-C14:0) | cytosol | 2.3.1.85 | k141_23_3 or k141_67_433 | -
Fatty acid oxidation (tetradecanoate) | ATP + 7 CoA + 6 FAD + 6 H2O + 6 NAD+ + Tetradecanoate (n-C14:0) -> 7 Acetyl-CoA + AMP + 6 FADH2 + 6 H+ + 6 NADH + Diphosphate | cytosol | - | - | -
Fatty acid synthase  n C160 | 3 H+ + Malonyl CoA + 2 NADPH + Tetradecanoate (n-C14:0) -> CO2 + CoA + H2O + Hexadecanoate (n-C16:0) + 2 NADP+ | cytosol | 2.3.1.85 | k141_67_433 | -
Fatty acid synthase  n C180 | 3 H+ + Hexadecanoate (n-C16:0) + Malonyl CoA + 2 NADPH -> CO2 + CoA + H2O + 2 NADP+ + Octadecanoate (n-C18:0) | cytosol | 2.3.1.85 | k141_67_433 | -
Fatty acid synthase  n C181 | 4 H+ + Hexadecanoate (n-C16:0) + Malonyl CoA + 3 NADPH + O2 -> CO2 + CoA + 3 H2O + 3 NADP+ + Octadecenoate (n-C18:1) | cytosol | - | k141_67_433 | -
Fatty acid synthase  n C161 | 4 H+ + Malonyl CoA + 3 NADPH + O2 + Tetradecanoate (n-C14:0) -> CO2 + CoA + 3 H2O + Hexadecenoate (n-C16:1) + 3 NADP+ | cytosol | - | k141_67_433 | -
Long-Chain-Fatty-Acid Coenzyme A Ligase | ATP + CoA + Dodecanoate (n-C12:0) -> AMP + Dodecanoyl-CoA (n-C12:0CoA) + Diphosphate | cytosol | - | k141_37_6 or k141_57_94 or k141_67_176 or k141_8_344 or k141_8_421 | -
PLIPA1E160 | H2O + Phosphatidylethanolamine (dihexadecanoyl, n-C16:0) -> 2-Acyl-sn-glycero-3-phosphoethanolamine (n-C16:0) + H+ + Hexadecanoate (n-C16:0) | cytosol | 3.1.1.32 | - | -
Fatty acid CoA thioesterase  pentanoate | H2O + Pentanoyl-CoA -> CoA + H+ + Pentanoate | cytosol | - | - | -
Fatty acid  CoA ligase  pentanoate | ATP + CoA + Pentanoate -> AMP + Diphosphate + Pentanoyl-CoA | cytosol | - | k141_8_421 | -
Fatty acid CoA thioesterase  nonanoate | H2O + Nonanoyl CoA -> CoA + H+ + Nonanoate | cytosol | - | - | -
Fatty acid  CoA ligase  nonanoic acid | ATP + CoA + Nonanoate -> AMP + Nonanoyl CoA + Diphosphate | cytosol | - | k141_8_421 | -

Subsystem: Fatty Acid Metabolism